Phenylobacterium-zucineum (paromita98/RECONSTRUCTION-OF-GENOME-SCALE-METABOLIC-MODEL): L-tyrosine biosynthesis I
Organism: Phenylobacterium zucineum
3 reactions and 1 gene.

1. L-Tryptophan:2-oxoglutarate aminotransferase, EC 2.6.1.1, 2.6.1.57, 2.6.1.27
   2-Oxoglutarate + L-Tryptophan <-> L-Glutamate + Indolepyruvate  (cytosol)
   Genes: NC_011144_1_2597668_2598834

2. 5-Hydroxy-L-tryptophan:2-oxoglutarate aminotransferase, EC 2.6.1.1, 2.6.1.57, 2.6.1.27
   2-Oxoglutarate + 5-Hydroxy-L-tryptophan <-> L-Glutamate + 5-Hydroxyindolepyruvate  (cytosol)
   Genes: NC_011144_1_2597668_2598834

3. Chorismate pyruvatemutase, EC 5.4.99.5
   Chorismate -> Prephenate  (cytosol)